Valine, leucine and isoleucine degradation in an organism or community that the file does not name
Subsystem of Model Exported from COBRA Toolbox (emilpaulitz/PCM), a genome-scale metabolic model of an organism or community that the file does not name. It holds 3 reactions and 1 gene.

- alpha-Ketoglutarate, 2-Oxoglutarate + L-Leucine <-> Glutamate + 4-Methyl-2-oxopentanoate in the chloroplast. L-Leucine:2-oxoglutarate aminotransferase (EC 2.6.1.42), encoded by ATAre_2_3G45000. Rhea 18321, 18322; KEGG R01090; MetaNetX MNXR192685.
- alpha-Ketoglutarate, 2-Oxoglutarate + L-Valine <-> Glutamate + 3-Methyl-2-oxobutanoate in the chloroplast. L-Valine:2-oxoglutarate aminotransferase (EC 2.6.1.42), encoded by ATAre_2_3G45000. Rhea 24813, 24814; KEGG R01214; MetaNetX MNXR96230.
- alpha-Ketoglutarate, 2-Oxoglutarate + H+, proton + L-Isoleucine <-> Glutamate + (S)-3-Methyl-2-oxopentanoic acid in the chloroplast. L-Isoleucine:2-oxoglutarate aminotransferase (EC 2.6.1.42), encoded by ATAre_2_3G45000. Rhea 24801, 24802; KEGG R02199; MetaNetX MNXR198610.